Organism: Mus musculus
Category: Metabolic
Propagated by homology from PW027812

Description:
A triglyceride (TG, triacylglycerol, TAG, or triacylglyceride) is an ester derived from glycerol and three fatty acids. Triglycerides are the main constituents of body fat in humans and other animals, as well as vegetable fat. They are also present in the blood to enable the bidirectional transference of adipose fat and blood glucose from the liver, and are a major component of human skin oils. (Wikipedia) De novo biosynthesis of triglycerides is also known as the phosphatidic acid pathway, and it is mainly associated with the liver and adipose tissue. All membrane-localized enzymes are coloured dark green in the image. First, dihydroxyacetone phosphate (or glycerone phosphate) from glycolysis is used by the cytosolic enzyme glycerol-3-phosphate dehydrogenase [NAD(+)] to synthesize sn-glycerol 3-phosphate. Second, the mitochondrial outer membrane enzyme glycerol-3-phosphate acyltransferase esterifies an acyl-group to the sn-1 position of sn-glycerol 3-phosphate to form 1-acyl-sn-glycerol 3-phosphate (lysophosphatidic acid or LPA). The next three steps are localized to the endoplasmic reticulum membrane. The enzyme 1-acyl-sn-glycerol-3-phosphate acyltransferase converts LPA into phosphatidic acid (1,2-diacyl-sn-glycerol 3-phosphate) by esterifying an acyl-group to the sn-2 position of the glycerol backbone. Next, magnesium-dependent phosphatidate phosphatase catalyzes the conversion of phosphatidic acid into diacylglycerol. Last, the enzyme diacylglycerol O-acyltransferase synthesizes triacylglycerol from diacylglycerol and a fatty acyl-CoA.

Proteins:
Glycerol-3-phosphate dehydrogenase [NAD(+)], cytoplasmic (Gpd1, P13707); Glycerol-3-phosphate dehydrogenase [NAD(+)], cytoplasmic (Gpd1, Q5DTS5); Glycerol-3-phosphate acyltransferase; 1-acyl-sn-glycerol-3-phosphate acyltransferase

Genes in the diagram:
Gpam, Agpat1, Lpin1, Dgat1

Metabolites:
Coenzyme A; DG(8:0/18:0/0:0); Dihydroxyacetone phosphate; Glycerol 3-phosphate; Hydrogen Ion; Lauroyl-CoA; LysoPA(8:0/0:0); NAD; NADH; Octanoyl-CoA; PA(8:0/18:0); Phosphate; Stearoyl-CoA; TG(8:0/18:0/12:0); Water

Reactions among these elements:
1. Dihydroxyacetone phosphate + NADH => Glycerol 3-phosphate + NAD; enzyme: Glycerol-3-phosphate dehydrogenase [NAD(+)], cytoplasmic (Gpd1)
2. Octanoyl-CoA + Glycerol 3-phosphate => Coenzyme A + LysoPA(8:0/0:0); enzyme: Glycerol-3-phosphate acyltransferase (Gpam)
3. LysoPA(8:0/0:0) + Stearoyl-CoA => Coenzyme A + PA(8:0/18:0); enzyme: 1-Acyl-sn-glycerol-3-phosphate acyltransferase (Agpat2)
4. PA(8:0/18:0) + Water => DG(8:0/18:0/0:0) + Phosphate; enzyme: Phosphatidate phosphatase (Lpin1)
5. DG(8:0/18:0/0:0) + Lauroyl-CoA => TG(8:0/18:0/12:0) + Coenzyme A; enzyme: Diacylglycerol O-acyltransferase

Pathway: De Novo Triacylglycerol Biosynthesis TG(8:0/18:0/12:0) (PW141241)